One subsystem of MGYG000309618.gff (ParkinsonLab/ChickenGIT_modeling), a genome-scale metabolic model of an organism or community that the file does not name: 8 reactions and 3 genes.

1. 4-hydroxybenzaldehyde:NAD+ oxidoreductase, EC 1.2.1.28
   H2O + NAD + p-Hydroxybenzaldehyde ⇌ 2 H+ + NADH + 4-Hydroxybenzoate  (cytosol)
   Genes: MGYG000309618_13_11636_13102

2. Benzaldehyde:NAD+ oxidoreductase, EC 1.2.1.28
   H2O + NAD + Benzaldehyde ⇌ 2 H+ + NADH + Benzoate  (cytosol)
   Genes: MGYG000309618_13_11636_13102

3. Phenylethylalcohol:NAD+ oxidoreductase, EC 1.1.1.1
   NAD + 2-phenylethanol ⇌ H+ + NADH + alpha-Tolualdehyde  (cytosol)
   Genes: MGYG000309618_13_15826_16908

4. 4-Hydroxyphenylethanol:NAD+ oxidoreductase, EC 1.1.1.1
   NAD + Tyrosol ⇌ H+ + NADH + 4-Hydroxyphenylacetaldehyde  (cytosol)
   Genes: MGYG000309618_13_15826_16908

5. p-Methylbenzaldehyde:NADP+ oxidoreductase, EC 1.2.1.7
   H2O + NADP + p-Tolualdehyde ⇌ 2 H+ + NADPH + Toluate  (cytosol)
   Genes: MGYG000309618_13_11636_13102 or MGYG000309618_1_1423_173

6. rxn03934, EC 1.2.1.7
   H2O + NADP + o-Tolualdehyde ⇌ 2 H+ + NADPH + o-Toluate  (cytosol)
   Genes: MGYG000309618_13_11636_13102 or MGYG000309618_1_1423_173

7. rxn03935, EC 1.2.1.7
   H2O + NADP + m-Tolualdehyde ⇌ 2 H+ + NADPH + m-toluate  (cytosol)
   Genes: MGYG000309618_13_11636_13102 or MGYG000309618_1_1423_173

8. 3-hydroxybenzaldehyde:NAD+ oxidoreductase, EC 1.2.1.28
   H2O + NAD + 3-Hydroxybenzaldehyde ⇌ 2 H+ + NADH + 3-Hydroxybenzoate  (cytosol)
   Genes: MGYG000309618_13_11636_13102

Genes: MGYG000309618_13_11636_13102, MGYG000309618_13_15826_16908, MGYG000309618_1_1423_173

Subsystem: 1,3-dimethylbenzene degradation to 3-methylbenzoate